TRANSPORT, NUCLEAR in an organism or community that the file does not name
Subsystem of reduced_model_S18 (LewisLabUCSD/iCHO3K), a genome-scale metabolic model of an organism or community that the file does not name. It holds 34 reactions and 3 genes.

1. tanslocation of 1-alpha,25-Dihydroxyvitamin D3 to nucleus (1a25DHVITD3TRn)
   1-alpha,25-dihydroxyvitamin d3 [cytosol] → 1-alpha,25-dihydroxyvitamin d3 [nucleus]
   Genes: Vdr

2. ATP diffusion in nucleus (ATPtn)
   atp c10h12n5o13p3 [cytosol] ⇌ atp c10h12n5o13p3 [nucleus]

3. CMP-Sia nuclear export (CMPACNAtn)
   cmp-n-acetylneuraminate [nucleus] → cmp-n-acetylneuraminate [cytosol]

4. CTP diffusion in nucleus (CTPtn)
   ctp c9h12n3o14p3 [cytosol] ⇌ ctp c9h12n3o14p3 [nucleus]

5. dIDP nuclear transport (DIDPtn)
   didp; 2'-deoxyinosine-5'-diphosphate(3-) [cytosol] ⇌ didp; 2'-deoxyinosine-5'-diphosphate(3-) [nucleus]

6. dITP nuclear transport (DITPtn)
   ditp(4-) [cytosol] ⇌ ditp(4-) [nucleus]

7. dUDP nuclear transport (DUDPtn)
   dudp c9h11n2o11p2 [cytosol] ⇌ dudp c9h11n2o11p2 [nucleus]

8. dUMP nuclear transport (DUMPtn)
   dump c9h11n2o8p [cytosol] ⇌ dump c9h11n2o8p [nucleus]

9. Formate transport, nuclear (FORtrn)
   formate [cytosol] ⇌ formate [nucleus]

10. GTP diffusion in nucleus (GTPtn)
   gtp c10h12n5o14p3 [cytosol] ⇌ gtp c10h12n5o14p3 [nucleus]

11. hydrogen peroxide nuclear transport (H2O2tn)
   hydrogen peroxide [cytosol] ⇌ hydrogen peroxide [nucleus]

12. H2O transport, nuclear (H2Otn)
   h2o [nucleus] ⇌ h2o [cytosol]

13. Prostaglandin-Endoperoxide Synthase (HMR_2585)
   proton + o2 + nicotinamide adenine dinucleotide phosphate - reduced + 5,8,11,14,17-eicosapentenoic acid → h2o + nicotinamide adenine dinucleotide phosphate + 18r-hepe  (cytosol)
   Genes: Ptgs2 or Ptgs1

14. IDP nuclear transport (IDPtn)
   idp c10h11n4o11p2 [cytosol] ⇌ idp c10h11n4o11p2 [nucleus]

15. ITP nuclear transport (ITPtn)
   itp c10h11n4o14p3 [cytosol] ⇌ itp c10h11n4o14p3 [nucleus]

16. inositol 1,3,4,5,6-pentakisphosphate nuclear transport (diffusion) (MI13456Ptn)
   myo-inositol 1,3,4,5,6-pentakisphosphate(10-) [cytosol] ⇌ myo-inositol 1,3,4,5,6-pentakisphosphate(10-) [nucleus]

17. inositol hexakisphosphate nuclear transport (diffusion) (MINOHPtn)
   Phytic acid [cytosol] ⇌ Phytic acid [nucleus]

18. NAD transport, nuclear through pores (NADtn)
   nicotinamide adenine dinucleotide [nucleus] ⇌ nicotinamide adenine dinucleotide [cytosol]

19. ammonia nuclear transport (NH4tn)
   ammonium [cytosol] ⇌ ammonium [nucleus]

20. NICRNT transport, nuclear trhough pore (NICRNTtn)
   nicotinate d-ribonucleotide [cytosol] ⇌ nicotinate d-ribonucleotide [nucleus]

21. NMN transport, nuclear through pore (NMNtn)
   nmn c11h14n2o8p [cytosol] ⇌ nmn c11h14n2o8p [nucleus]

22. superoxide anion transport via diffusion (nucleus) (O2Stn)
   superoxide anion [cytosol] ⇌ superoxide anion [nucleus]

23. phosphate transport, nuclear (PItn)
   phosphate [nucleus] ⇌ phosphate [cytosol]

24. Inorganic triphosphate transport through nuclear pore (PPPItn)
   inorganic triphosphate [cytosol] ⇌ triphosphate(4-) [nucleus]

25. SameRxns015
   prostaglandin e3 [nucleus] ⇌ prostaglandin e3 [extracellular space]

26. SameRxns099
   sulfate [nucleus] ⇌ sulfate [cytosol]

27. SameRxns106
   amp c10h12n5o7p [nucleus] ⇌ amp c10h12n5o7p [cytosol]

28. SameRxns107
   h2o + amp c10h12n5o7p → phosphate + adenosine  (nucleus)

29. SameRxns163
   nicotinamide adenine dinucleotide phosphate - reduced [cytosol] → nadph(-4) [nucleus]

30. SameRxns164
   nadp(-3) [nucleus] → nicotinamide adenine dinucleotide phosphate [cytosol]

31. Transport of PAPS, nuclear (PAPS)
   3'-phosphoadenosine 5'-phosphosulfate; (2r,3s,4r,5r)-5-(6-amino-9h-purin-9-yl)-4-hydroxy-2-({[(sulfonatooxy)phosphinato]oxy}methyl)oxolan-3-yl phosphate [lysosome] ⇌ 3'-phosphoadenosine 5'-phosphosulfate; (2r,3s,4r,5r)-5-(6-amino-9h-purin-9-yl)-4-hydroxy-2-({[(sulfonatooxy)phosphinato]oxy}methyl)oxolan-3-yl phosphate [nucleus]

32. HMR_9673
   tetrahydrobiopterin [nucleus] ⇌ tetrahydrobiopterin [cytosol]

33. Transport of Gd1A (GD1Atn)
   n-acetylneuraminosyl-d-galactosyl-n-acetyl-d-galactosaminyl-(n-acetylneuraminosyl)-d-galactosyl-d-glucosylceramide dianion [cytosol] → n-acetylneuraminosyl-d-galactosyl-n-acetyl-d-galactosaminyl-(n-acetylneuraminosyl)-d-galactosyl-d-glucosylceramide dianion [nucleus]

34. HMR_2564
   5,8,11,14,17-eicosapentenoic acid [cytosol] ⇌ 5,8,11,14,17-eicosapentenoic acid [nucleus]

Genes: Vdr, Ptgs2, Ptgs1